Cardiolipin Biosynthesis CL(i-12:0/a-13:0/i-21:0/i-21:0)[rac] (SMP0357379)

Organism: Homo sapiens
Category: Metabolite Pathway / Metabolic

Description
Cardiolipin (CL) is an important component of the inner mitochondrial membrane where it constitutes about 20% of the total lipid composition. It is essential for the optimal function of numerous enzymes that are involved in mitochondrial energy metabolism (Wikipedia). Cardiolipin biosynthesis occurs mainly in the mitochondria, but there also exists an alternative synthesis route for CDP-diacylglycerol that takes place in the endoplasmic reticulum. This second route may supplement this pathway. All membrane-localized enzymes are coloured dark green in the image. First, dihydroxyacetone phosphate (or glycerone phosphate) from glycolysis is used by the cytosolic enzyme glycerol-3-phosphate dehydrogenase [NAD(+)] to synthesize sn-glycerol 3-phosphate. Second, the mitochondrial outer membrane enzyme glycerol-3-phosphate acyltransferase esterifies an acyl-group to the sn-1 position of sn-glycerol 3-phosphate to form 1-acyl-sn-glycerol 3-phosphate (lysophosphatidic acid or LPA). Third, the enzyme 1-acyl-sn-glycerol-3-phosphate acyltransferase converts LPA into phosphatidic acid (PA or 1,2-diacyl-sn-glycerol 3-phosphate) by esterifying an acyl-group to the sn-2 position of the glycerol backbone. PA is then transferred to the inner mitochondrial membrane to continue cardiolipin synthesis. Fourth, magnesium-dependent phosphatidate cytidylyltransferase catalyzes the conversion of PA into CDP-diacylglycerol. Fifth, CDP-diacylglycerol--glycerol-3-phosphate 3-phosphatidyltransferase synthesizes phosphatidylglycerophosphate (PGP). Sixth, phosphatidylglycerophosphatase and protein-tyrosine phosphatase dephosphorylates PGP to form phosphatidylglycerol (PG). Last, cardiolipin synthase catalyzes the synthesis of cardiolipin by transferring a phosphatidyl group from a second CDP-diacylglycerol to PG. It requires a divalent metal cation cofactor.

Proteins
Glycerol-3-phosphate dehydrogenase [NAD(+)], cytoplasmic (GPD1, P21695); 1-Acyl-sn-glycerol-3-phosphate acyltransferase epsilon (AGPAT5, Q9NUQ2); Phosphatidate cytidylyltransferase 2 (CDS2, O95674); CDP-diacylglycerol--glycerol-3-phosphate 3-phosphatidyltransferase, mitochondrial (PGS1, Q32NB8); Phosphatidylglycerophosphatase and protein-tyrosine phosphatase 1 (PTPMT1, Q8WUK0); Cardiolipin synthase (CRLS1, Q9UJA2); Glycerol-3-phosphate acyltransferase

Genes in the diagram
GPAM

Metabolites
Anteisotridecanoyl-CoA; CDP-DG(i-12:0/a-13:0); CDP-DG(i-21:0/i-21:0); Coenzyme A; Cytidine monophosphate; Cytidine triphosphate; Dihydroxyacetone phosphate; Glycerol 3-phosphate; Hydrogen Ion; Isododecanoyl-CoA; LysoPA(i-12:0/0:0); NAD; NADH; PA(i-12:0/a-13:0); PG(16:0/16:0); PGP(i-12:0/a-13:0); Phosphate; Pyrophosphate; Water

Reactions among these elements
1. Dihydroxyacetone phosphate + NADH => Glycerol 3-phosphate + NAD; catalyst: Glycerol-3-phosphate dehydrogenase [NAD(+)], cytoplasmic (GPD1)
2. Isododecanoyl-CoA + Glycerol 3-phosphate => Coenzyme A + LysoPA(i-12:0/0:0); catalyst: Glycerol-3-phosphate acyltransferase (GPAM)
3. LysoPA(i-12:0/0:0) + Anteisotridecanoyl-CoA => PA(i-12:0/a-13:0) + Coenzyme A; catalyst: 1-Acyl-sn-glycerol-3-phosphate acyltransferase epsilon (AGPAT5)
4. Cytidine triphosphate + PA(i-12:0/a-13:0) => Pyrophosphate + CDP-DG(i-12:0/a-13:0); catalyst: Phosphatidate cytidylyltransferase 2 (CDS2)
5. CDP-DG(i-12:0/a-13:0) + Glycerol 3-phosphate => PGP(i-12:0/a-13:0) + Cytidine monophosphate; catalyst: CDP-diacylglycerol--glycerol-3-phosphate 3-phosphatidyltransferase, mitochondrial (PGS1)

References
PMID 16678169, PMID 21173190, PMID 22409430, PMID 16460752, PMID 24549054, PMID 7772607, PMID 14702039, PMID 17974005